One subsystem of SRR9220459.asm1 (Gibbons-Lab/2021_microbiome_course_data), a genome-scale metabolic model of an organism or community that the file does not name: 3 reactions and 2 genes.
The model file names no subsystems; reactions are grouped by the subsystem or pathway that their identifiers have in BiGG, VMH, KEGG or MetaCyc, so a group may be only a fragment of its pathway.

1. Menaquinol oxidase  71 protons
   2 H+ [cytosol] + Menaquinol 7 [cytosol] + 0.5 O2 [cytosol] => H2O [cytosol] + 2 H+ [extracellular space] + Menaquinone 7 [cytosol]
   Genes: k141_377_21

2. FMN reductase  NADPH dependent
   FMN C17H19N4O9P + H+ + NADPH => Flavin mononucleotide reduced C17H21N4O9P + NADP+  (cytosol)

3. Nitrate reductase
   2 H+ [cytosol] + Menaquinol 7 [cytosol] + Nitrate [cytosol] => H2O [cytosol] + 2 H+ [extracellular space] + Menaquinone 7 [cytosol] + Nitrite [cytosol]
   Genes: k141_215_20

Subsystem: Membrane bioenergetics